Fatty acid degradation - Sphingomonas sp. AAP5
KEGG pathway saap00071
Organism: Sphingomonas sp. AAP5 (Prokaryotes > Bacteria > Alphaproteobacteria > Sphingomonas)
Derived from the reference map by orthology, which does not show that the pathway is active here.
Class: Metabolism > Lipid metabolism

[beta-Oxidation (module M00087, complete in this genome)]
1. Palmitoyl-CoA => trans-Hexadec-2-enoyl-CoA. Palmitoyl-CoA + FAD <=> trans-Hexadec-2-enoyl-CoA + FADH2 (R01279, EC 1.3.8.7). Catalysed by acyl-CoA dehydrogenase: E2E30_02510, E2E30_10020, E2E30_10055.
2. trans-Hexadec-2-enoyl-CoA <=> (S)-3-Hydroxyhexadecanoyl-CoA. (S)-3-Hydroxyhexadecanoyl-CoA <=> trans-Hexadec-2-enoyl-CoA + H2O (R04738, EC 4.2.1.17). Catalysed by enoyl-CoA hydratase: E2E30_02465, E2E30_13020.
3. (S)-3-Hydroxyhexadecanoyl-CoA <=> 3-Oxopalmitoyl-CoA. (S)-3-Hydroxyhexadecanoyl-CoA + NAD+ <=> 3-Oxopalmitoyl-CoA + NADH + H+ (R04737, EC 1.1.1.35). Catalysed by 3-hydroxyacyl-CoA dehydrogenase: E2E30_10010.
4. 3-Oxopalmitoyl-CoA <=> Tetradecanoyl-CoA + Acetyl-CoA. Tetradecanoyl-CoA + Acetyl-CoA <=> CoA + 3-Oxopalmitoyl-CoA (R03991, EC 2.3.1.16). Catalysed by acetyl-CoA acyltransferase: E2E30_02665, E2E30_12045, E2E30_17975.
5. Tetradecanoyl-CoA => trans-Tetradec-2-enoyl-CoA. Tetradecanoyl-CoA + FAD <=> trans-Tetradec-2-enoyl-CoA + FADH2 (R03990, EC 1.3.8.7). Catalysed by acyl-CoA dehydrogenase: E2E30_02510, E2E30_10020, E2E30_10055.
6. trans-Tetradec-2-enoyl-CoA <=> (S)-3-Hydroxytetradecanoyl-CoA. (S)-3-Hydroxytetradecanoyl-CoA <=> trans-Tetradec-2-enoyl-CoA + H2O (R04740, EC 4.2.1.17). Catalysed by enoyl-CoA hydratase: E2E30_02465, E2E30_13020.
7. (S)-3-Hydroxytetradecanoyl-CoA <=> 3-Oxotetradecanoyl-CoA. (S)-3-Hydroxytetradecanoyl-CoA + NAD+ <=> 3-Oxotetradecanoyl-CoA + NADH (R04739, EC 1.1.1.35). Catalysed by 3-hydroxyacyl-CoA dehydrogenase: E2E30_10010.
8. 3-Oxotetradecanoyl-CoA <=> Lauroyl-CoA + Acetyl-CoA. Lauroyl-CoA + Acetyl-CoA <=> CoA + 3-Oxotetradecanoyl-CoA (R03858, EC 2.3.1.16). Catalysed by acetyl-CoA acyltransferase: E2E30_02665, E2E30_12045, E2E30_17975.
9. Lauroyl-CoA => 2-trans-Dodecenoyl-CoA. Lauroyl-CoA + FAD <=> 2-trans-Dodecenoyl-CoA + FADH2 (R03857, EC 1.3.8.7). Catalysed by acyl-CoA dehydrogenase: E2E30_02510, E2E30_10020, E2E30_10055.
10. 2-trans-Dodecenoyl-CoA <=> (S)-3-Hydroxydodecanoyl-CoA. (S)-3-Hydroxydodecanoyl-CoA <=> 2-trans-Dodecenoyl-CoA + H2O (R04170, EC 4.2.1.17). Catalysed by enoyl-CoA hydratase: E2E30_02465, E2E30_13020.
11. (S)-3-Hydroxydodecanoyl-CoA <=> 3-Oxododecanoyl-CoA. (S)-3-Hydroxydodecanoyl-CoA + NAD+ <=> 3-Oxododecanoyl-CoA + NADH + H+ (R04741, EC 1.1.1.35). Catalysed by 3-hydroxyacyl-CoA dehydrogenase: E2E30_10010.
12. 3-Oxododecanoyl-CoA <=> Decanoyl-CoA + Acetyl-CoA. Decanoyl-CoA + Acetyl-CoA <=> CoA + 3-Oxododecanoyl-CoA (R04742, EC 2.3.1.16). Catalysed by acetyl-CoA acyltransferase: E2E30_02665, E2E30_12045, E2E30_17975.
13. Decanoyl-CoA => trans-Dec-2-enoyl-CoA. Decanoyl-CoA + FAD <=> trans-Dec-2-enoyl-CoA + FADH2 (R04754, EC 1.3.8.7). Catalysed by acyl-CoA dehydrogenase: E2E30_02510, E2E30_10020, E2E30_10055.
14. trans-Dec-2-enoyl-CoA <=> (S)-Hydroxydecanoyl-CoA. (S)-Hydroxydecanoyl-CoA <=> trans-Dec-2-enoyl-CoA + H2O (R04744, EC 4.2.1.17). Catalysed by enoyl-CoA hydratase: E2E30_02465, E2E30_13020.
15. (S)-Hydroxydecanoyl-CoA <=> 3-Oxodecanoyl-CoA. (S)-Hydroxydecanoyl-CoA + NAD+ <=> 3-Oxodecanoyl-CoA + NADH + H+ (R04743, EC 1.1.1.35). Catalysed by 3-hydroxyacyl-CoA dehydrogenase: E2E30_10010.
16. 3-Oxodecanoyl-CoA <=> Octanoyl-CoA + Acetyl-CoA. Octanoyl-CoA + Acetyl-CoA <=> CoA + 3-Oxodecanoyl-CoA (R03778, EC 2.3.1.16). Catalysed by acetyl-CoA acyltransferase: E2E30_02665, E2E30_12045, E2E30_17975.
17. Octanoyl-CoA => trans-Oct-2-enoyl-CoA. Octanoyl-CoA + FAD <=> trans-Oct-2-enoyl-CoA + FADH2 (R03777, EC 1.3.8.7). Catalysed by acyl-CoA dehydrogenase: E2E30_02510, E2E30_10020, E2E30_10055.
18. trans-Oct-2-enoyl-CoA <=> (S)-3-Hydroxyoctanoyl-CoA. (S)-3-Hydroxyoctanoyl-CoA <=> trans-Oct-2-enoyl-CoA + H2O (R04746, EC 4.2.1.17). Catalysed by enoyl-CoA hydratase: E2E30_02465, E2E30_13020.
19. (S)-3-Hydroxyoctanoyl-CoA <=> 3-Oxooctanoyl-CoA. (S)-3-Hydroxyoctanoyl-CoA + NAD+ <=> 3-Oxooctanoyl-CoA + NADH + H+ (R04745, EC 1.1.1.35). Catalysed by 3-hydroxyacyl-CoA dehydrogenase: E2E30_10010.
20. 3-Oxooctanoyl-CoA <=> Hexanoyl-CoA + Acetyl-CoA. Hexanoyl-CoA + Acetyl-CoA <=> CoA + 3-Oxooctanoyl-CoA (R04747, EC 2.3.1.16). Catalysed by acetyl-CoA acyltransferase: E2E30_02665, E2E30_12045, E2E30_17975.
21. Hexanoyl-CoA => trans-Hex-2-enoyl-CoA. Hexanoyl-CoA + FAD <=> trans-Hex-2-enoyl-CoA + FADH2 (R04751, EC 1.3.8.7). Catalysed by acyl-CoA dehydrogenase: E2E30_02510, E2E30_10020, E2E30_10055.
22. trans-Hex-2-enoyl-CoA <=> (S)-Hydroxyhexanoyl-CoA. (S)-Hydroxyhexanoyl-CoA <=> trans-Hex-2-enoyl-CoA + H2O (R04749, EC 4.2.1.17). Catalysed by enoyl-CoA hydratase: E2E30_02465, E2E30_13020.
23. (S)-Hydroxyhexanoyl-CoA <=> 3-Oxohexanoyl-CoA. (S)-Hydroxyhexanoyl-CoA + NAD+ <=> 3-Oxohexanoyl-CoA + NADH + H+ (R04748, EC 1.1.1.35). Catalysed by 3-hydroxyacyl-CoA dehydrogenase: E2E30_10010.
24. 3-Oxohexanoyl-CoA <=> Butanoyl-CoA + Acetyl-CoA. Acetyl-CoA + Butanoyl-CoA <=> CoA + 3-Oxohexanoyl-CoA (R01177, EC 2.3.1.16, 2.3.1.9). Catalysed by acetyl-CoA C-acetyltransferase: E2E30_00815, E2E30_07935; acetyl-CoA acyltransferase: E2E30_02665, E2E30_12045, E2E30_17975.
25. Butanoyl-CoA => Crotonoyl-CoA. Butanoyl-CoA + FAD <=> FADH2 + Crotonoyl-CoA (R01175, EC 1.3.8.7). Catalysed by acyl-CoA dehydrogenase: E2E30_02510, E2E30_10020, E2E30_10055.
26. Crotonoyl-CoA <=> (S)-3-Hydroxybutanoyl-CoA. (S)-3-Hydroxybutanoyl-CoA <=> Crotonoyl-CoA + H2O (R03026, EC 4.2.1.17). Catalysed by enoyl-CoA hydratase: E2E30_02465, E2E30_13020.
27. (S)-3-Hydroxybutanoyl-CoA <=> Acetoacetyl-CoA. (S)-3-Hydroxybutanoyl-CoA + NAD+ <=> Acetoacetyl-CoA + NADH + H+ (R01975, EC 1.1.1.35). Catalysed by 3-hydroxyacyl-CoA dehydrogenase: E2E30_10010.
28. Acetoacetyl-CoA <=> Acetyl-CoA. 2 Acetyl-CoA <=> CoA + Acetoacetyl-CoA (R00238, EC 2.3.1.16, 2.3.1.9). Catalysed by acetyl-CoA C-acetyltransferase: E2E30_00815, E2E30_07935; acetyl-CoA acyltransferase: E2E30_02665, E2E30_12045, E2E30_17975.

[Further reactions]
Hexadecanoic acid <=> Palmitoyl-CoA. ATP + Hexadecanoic acid + CoA <=> AMP + Palmitoyl-CoA + Diphosphate (R01280, EC 6.2.1.3). Catalysed by long-chain-fatty-acid---CoA ligase: E2E30_02090, E2E30_12390, E2E30_12985.
Glutaryl-CoA => Crotonoyl-CoA. Glutaryl-CoA + FAD <=> FADH2 + Crotonoyl-CoA + CO2 (R02487, EC 1.3.8.6). Catalysed by glutaryl-CoA dehydrogenase: E2E30_10065.
Primary alcohol <=> Aldehyde. Primary alcohol + NAD+ <=> Aldehyde + NADH + H+ (R00623, EC 1.1.1.1). Catalysed by S-(hydroxymethyl)glutathione dehydrogenase / alcohol dehydrogenase: E2E30_06390, E2E30_10050, E2E30_19000, E2E30_19360; alcohol dehydrogenase, propanol-preferring: adhP (E2E30_06340).
Aldehyde <=> Fatty acid. Aldehyde + NAD+ + H2O <=> Fatty acid + NADH + H+ (R00631, EC 1.2.1.3). Catalysed by aldehyde dehydrogenase (NAD+): E2E30_02755, E2E30_04370.
Oxidized rubredoxin => Reduced rubredoxin. 2 Reduced rubredoxin + NAD+ + H+ <=> 2 Oxidized rubredoxin + NADH (R02000, EC 1.18.1.3). Catalysed by 3-phenylpropionate/trans-cinnamate dioxygenase ferredoxin reductase component: E2E30_02190.

[Modules complete in this genome]
beta-Oxidation, acyl-CoA synthesis (M00086)
beta-Oxidation (M00087)
